output_pathwaytools_LF82 (PaulineGHG/aucomana): glycogen degradation I
Organism: an organism or community that the file does not name
4 reactions and 5 genes.

- maltotetraose + D-glucopyranose ⇌ maltotriose + maltose in the cytosol. 4-alpha-glucanotransferase, encoded by LF82_1264.
- D-glucopyranose + ATP → D-glucopyranose 6-phosphate + ADP + H+ in the cytosol. glucokinase, encoded by LF82_0842.
- α-D-glucopyranose 1-phosphate ⇌ D-glucopyranose 6-phosphate in the cytosol. Phosphoglucomutase, encoded by LF82_1632.
- a glycogen + phosphate → an α-limit dextrin + α-D-glucopyranose 1-phosphate in the cytosol. Maltodextrin phosphorylase, encoded by (LF82_1263) or (LF82_0839).

Genes: LF82_1264, LF82_0842, LF82_1263, LF82_0839, LF82_1632